Streptococcus_SEED_model (SizheQiu/MetaStLbCom): Carbon fixation in photosynthetic organisms
Organism: an organism or community that the file does not name
3 reactions and 3 genes.
The model file names no subsystems; reactions are grouped by the subsystem or pathway that their identifiers have in BiGG, VMH, KEGG or MetaCyc, so a group may be only a fragment of its pathway.

- ATP + D-Ribulose5-phosphate <=> ADP + H+ + D-Ribulose 1,5-bisphosphate in the cytosol_0. ATP:D-ribulose-5-phosphate 1-phosphotransferase (EC 2.7.1.19), encoded by s1_NODE_23_length_31622_cov_1053.306261_15.
- Sedoheptulose 1,7-bisphosphate <=> Glycerone-phosphate + D-Erythrose4-phosphate in the cytosol_0. Sedoheptulose 1,7-bisphosphate D-glyceraldehyde-3-phosphate-lyase (EC 4.1.2.-, 4.1.2.13), encoded by s1_NODE_69_length_3723_cov_897.852167_4.
- D-fructose-6-phosphate + Glyceraldehyde3-phosphate <=> D-Xylulose5-phosphate + D-Erythrose4-phosphate in the cytosol_0. D Fructose 6 phosphate D glyceraldehyde 3 phosphate glycolaldehyde transferase (EC 2.2.1.1), encoded by s1_NODE_35_length_22482_cov_1078.121892_13.

Genes: s1_NODE_23_length_31622_cov_1053.306261_15, s1_NODE_69_length_3723_cov_897.852167_4, s1_NODE_35_length_22482_cov_1078.121892_13